Reactions with no subsystem in Homo sapiens (part 109 of 112)
Subsystem of Male whole body metabolic reconstruction, Harvey. (Digital-Metabolic-Twin-Centre/gpuGEM), a genome-scale metabolic model of Homo sapiens. It holds 29188 reactions and 1280 genes.

- Heart_h2o + Heart_ga1_hs => Heart_gal + Heart_ga2_hs in the compartment l. Heart_BGAL2l, encoded by (CTSA) and (GLB1) and (GALNS) and (NEU1) and (PSAP) or (CTSA) and (GLB1) and (GALNS) and (NEU1) and (GM2A) or (CTSA) and (GLB1) and (PSAP) or (CTSA) and (GLB1) and (GM2A).
- Heart_h2o + Heart_ga2_hs => Heart_acgal + Heart_galgluside_hs in the compartment l. Heart_HEXAHBl, encoded by (HEXA and HEXB and GM2A) or (HEXB and GM2A).
- Scord_retinol <=> Scord_retinol_cis_11 in the cytosol. Scord_RETI1, no gene assigned.
- Agland_h2o + Agland_s2l2n2m2m => Agland_acgam + Agland_s2l2n2m2mn in the compartment l. Agland_ENGASEly, no gene assigned.
- 2 Agland_h2o + Agland_s2l2n2m2mn => 2 Agland_acnam + Agland_l2n2m2mn in the compartment l. Agland_SIAASEly, encoded by CTSA and GLB1 and GALNS and NEU1.
- 2 Agland_h2o + Agland_l2n2m2mn => 2 Agland_gal + Agland_n2m2mn in the compartment l. Agland_GALASE1ly, encoded by (CTSA and GLB1 and GALNS and NEU1) or (CTSA and GLB1).
- 2 Agland_h2o + Agland_n2m2mn => 2 Agland_acgam + Agland_m2mn in the compartment l. Agland_AHEXASEly, encoded by HEXA or HEXB or (HEXA and HEXB).
- 2 Agland_h2o + Agland_m2mn => 2 Agland_man + Agland_mn in the compartment l. Agland_A_MANASEly, encoded by MAN2B1.
- Agland_h2o + Agland_mn => Agland_acgam + Agland_man in the compartment l. Agland_B_MANNASEly, encoded by MANBA.
- Agland_chsterol + Agland_pchol_hs => Agland_xolest2_hs + Agland_pcholpalme_hs in the extracellular space. Agland_LCAT13e, encoded by LCAT.
- Agland_h2o + Agland_ga1_hs => Agland_gal + Agland_ga2_hs in the compartment l. Agland_BGAL2l, encoded by (CTSA) and (GLB1) and (GALNS) and (NEU1) and (PSAP) or (CTSA) and (GLB1) and (GALNS) and (NEU1) and (GM2A) or (CTSA) and (GLB1) and (PSAP) or (CTSA) and (GLB1) and (GM2A).
- Agland_h2o + Agland_ga2_hs => Agland_acgal + Agland_galgluside_hs in the compartment l. Agland_HEXAHBl, encoded by (HEXA and HEXB and GM2A) or (HEXB and GM2A).
- Agland_h2o + Agland_thcrm_hs => Agland_gal + Agland_galgluside_hs in the compartment l. Agland_GLA2l, encoded by GLA and PSAP.
- Urinarybladder_atp + Urinarybladder_dgsn => Urinarybladder_h + Urinarybladder_adp + Urinarybladder_dgmp in the mitochondrion. Urinarybladder_DGNSKm, encoded by DGUOK or DGUOK or DGUOK or DGUOK or DGUOK.
- Urinarybladder_datp + Urinarybladder_dgmp <=> Urinarybladder_dadp + Urinarybladder_dgdp in the mitochondrion. Urinarybladder_DGK2m, no gene assigned.
- Urinarybladder_atp + Urinarybladder_dadp => Urinarybladder_adp + Urinarybladder_datp in the mitochondrion. Urinarybladder_NDPK8m, encoded by NME4 or NME6.
- Urinarybladder_atp + Urinarybladder_dgdp => Urinarybladder_adp + Urinarybladder_dgtp in the mitochondrion. Urinarybladder_NDPK5m, encoded by NME4 or NME6.
- Urinarybladder_h2o + Urinarybladder_s2l2n2m2m => Urinarybladder_acgam + Urinarybladder_s2l2n2m2mn in the compartment l. Urinarybladder_ENGASEly, no gene assigned.
- 2 Urinarybladder_h2o + Urinarybladder_s2l2n2m2mn => 2 Urinarybladder_acnam + Urinarybladder_l2n2m2mn in the compartment l. Urinarybladder_SIAASEly, encoded by CTSA and GLB1 and GALNS and NEU1.
- 2 Urinarybladder_h2o + Urinarybladder_l2n2m2mn => 2 Urinarybladder_gal + Urinarybladder_n2m2mn in the compartment l. Urinarybladder_GALASE1ly, encoded by (CTSA and GLB1 and GALNS and NEU1) or (CTSA and GLB1).
- 2 Urinarybladder_h2o + Urinarybladder_n2m2mn => 2 Urinarybladder_acgam + Urinarybladder_m2mn in the compartment l. Urinarybladder_AHEXASEly, encoded by HEXA or HEXB or (HEXA and HEXB).
- 2 Urinarybladder_h2o + Urinarybladder_m2mn => 2 Urinarybladder_man + Urinarybladder_mn in the compartment l. Urinarybladder_A_MANASEly, encoded by MAN2B1.
- Urinarybladder_h2o + Urinarybladder_mn => Urinarybladder_acgam + Urinarybladder_man in the compartment l. Urinarybladder_B_MANNASEly, encoded by MANBA.
- Urinarybladder_h2o + Urinarybladder_ga1_hs => Urinarybladder_gal + Urinarybladder_ga2_hs in the compartment l. Urinarybladder_BGAL2l, encoded by (CTSA) and (GLB1) and (GALNS) and (NEU1) and (PSAP) or (CTSA) and (GLB1) and (GALNS) and (NEU1) and (GM2A) or (CTSA) and (GLB1) and (PSAP) or (CTSA) and (GLB1) and (GM2A).
- Urinarybladder_h2o + Urinarybladder_ga2_hs => Urinarybladder_acgal + Urinarybladder_galgluside_hs in the compartment l. Urinarybladder_HEXAHBl, encoded by (HEXA and HEXB and GM2A) or (HEXB and GM2A).
- Thyroidgland_accoa + Thyroidgland_crn <=> Thyroidgland_coa + Thyroidgland_acrn in the endoplasmic reticulum. Thyroidgland_CSNATer, encoded by CRAT.
- Thyroidgland_crn + Thyroidgland_pmtcoa <=> Thyroidgland_coa + Thyroidgland_pmtcrn in the endoplasmic reticulum. Thyroidgland_r0434, encoded by CPT1A and CPT2.
- Thyroidgland_atp + Thyroidgland_dgsn => Thyroidgland_h + Thyroidgland_adp + Thyroidgland_dgmp in the mitochondrion. Thyroidgland_DGNSKm, encoded by DGUOK or DGUOK or DGUOK or DGUOK or DGUOK.
- Pthyroidgland_h2o + Pthyroidgland_s2l2n2m2m => Pthyroidgland_acgam + Pthyroidgland_s2l2n2m2mn in the compartment l. Pthyroidgland_ENGASEly, no gene assigned.
- 2 Pthyroidgland_h2o + Pthyroidgland_s2l2n2m2mn => 2 Pthyroidgland_acnam + Pthyroidgland_l2n2m2mn in the compartment l. Pthyroidgland_SIAASEly, encoded by CTSA and GLB1 and GALNS and NEU1.
- 2 Pthyroidgland_h2o + Pthyroidgland_l2n2m2mn => 2 Pthyroidgland_gal + Pthyroidgland_n2m2mn in the compartment l. Pthyroidgland_GALASE1ly, encoded by (CTSA and GLB1 and GALNS and NEU1) or (CTSA and GLB1).
- 2 Pthyroidgland_h2o + Pthyroidgland_n2m2mn => 2 Pthyroidgland_acgam + Pthyroidgland_m2mn in the compartment l. Pthyroidgland_AHEXASEly, encoded by HEXA or HEXB or (HEXA and HEXB).
- 2 Pthyroidgland_h2o + Pthyroidgland_m2mn => 2 Pthyroidgland_man + Pthyroidgland_mn in the compartment l. Pthyroidgland_A_MANASEly, encoded by MAN2B1.
- Pthyroidgland_h2o + Pthyroidgland_mn => Pthyroidgland_acgam + Pthyroidgland_man in the compartment l. Pthyroidgland_B_MANNASEly, encoded by MANBA.
- Stomach_h2o + Stomach_s2l2n2m2m => Stomach_acgam + Stomach_s2l2n2m2mn in the compartment l. Stomach_ENGASEly, no gene assigned.
- 2 Stomach_h2o + Stomach_s2l2n2m2mn => 2 Stomach_acnam + Stomach_l2n2m2mn in the compartment l. Stomach_SIAASEly, encoded by CTSA and GLB1 and GALNS and NEU1.
- 2 Stomach_h2o + Stomach_l2n2m2mn => 2 Stomach_gal + Stomach_n2m2mn in the compartment l. Stomach_GALASE1ly, encoded by (CTSA and GLB1 and GALNS and NEU1) or (CTSA and GLB1).
- 2 Stomach_h2o + Stomach_n2m2mn => 2 Stomach_acgam + Stomach_m2mn in the compartment l. Stomach_AHEXASEly, encoded by HEXA or HEXB or (HEXA and HEXB).
- 2 Stomach_h2o + Stomach_m2mn => 2 Stomach_man + Stomach_mn in the compartment l. Stomach_A_MANASEly, encoded by MAN2B1.
- Stomach_h2o + Stomach_mn => Stomach_acgam + Stomach_man in the compartment l. Stomach_B_MANNASEly, encoded by MANBA.
- Stomach_34hpl => Stomach_h2o + Stomach_T4hcinnm in the mitochondrion. Stomach_T4HCINNMFM, no gene assigned.
- Testis_h2o + Testis_s2l2n2m2m => Testis_acgam + Testis_s2l2n2m2mn in the compartment l. Testis_ENGASEly, no gene assigned.
- 2 Testis_h2o + Testis_s2l2n2m2mn => 2 Testis_acnam + Testis_l2n2m2mn in the compartment l. Testis_SIAASEly, encoded by CTSA and GLB1 and GALNS and NEU1.
- 2 Testis_h2o + Testis_l2n2m2mn => 2 Testis_gal + Testis_n2m2mn in the compartment l. Testis_GALASE1ly, encoded by (CTSA and GLB1 and GALNS and NEU1) or (CTSA and GLB1).
- 2 Testis_h2o + Testis_n2m2mn => 2 Testis_acgam + Testis_m2mn in the compartment l. Testis_AHEXASEly, encoded by HEXA or HEXB or (HEXA and HEXB).
- 2 Testis_h2o + Testis_m2mn => 2 Testis_man + Testis_mn in the compartment l. Testis_A_MANASEly, encoded by MAN2B1.
- Testis_h2o + Testis_mn => Testis_acgam + Testis_man in the compartment l. Testis_B_MANNASEly, encoded by MANBA.
- Prostate_h2o + Prostate_s2l2n2m2m => Prostate_acgam + Prostate_s2l2n2m2mn in the compartment l. Prostate_ENGASEly, no gene assigned.
- 2 Prostate_h2o + Prostate_s2l2n2m2mn => 2 Prostate_acnam + Prostate_l2n2m2mn in the compartment l. Prostate_SIAASEly, encoded by CTSA and GLB1 and GALNS and NEU1.
- 2 Prostate_h2o + Prostate_l2n2m2mn => 2 Prostate_gal + Prostate_n2m2mn in the compartment l. Prostate_GALASE1ly, encoded by (CTSA and GLB1 and GALNS and NEU1) or (CTSA and GLB1).
- 2 Prostate_h2o + Prostate_n2m2mn => 2 Prostate_acgam + Prostate_m2mn in the compartment l. Prostate_AHEXASEly, encoded by HEXA or HEXB or (HEXA and HEXB).
- 2 Prostate_h2o + Prostate_m2mn => 2 Prostate_man + Prostate_mn in the compartment l. Prostate_A_MANASEly, encoded by MAN2B1.
- Prostate_h2o + Prostate_mn => Prostate_acgam + Prostate_man in the compartment l. Prostate_B_MANNASEly, encoded by MANBA.
- Prostate_34hpl => Prostate_h2o + Prostate_T4hcinnm in the mitochondrion. Prostate_T4HCINNMFM, no gene assigned.
- Prostate_h2o + Prostate_ga1_hs => Prostate_gal + Prostate_ga2_hs in the compartment l. Prostate_BGAL2l, encoded by (CTSA) and (GLB1) and (GALNS) and (NEU1) and (PSAP) or (CTSA) and (GLB1) and (GALNS) and (NEU1) and (GM2A) or (CTSA) and (GLB1) and (PSAP) or (CTSA) and (GLB1) and (GM2A).
- Prostate_h2o + Prostate_ga2_hs => Prostate_acgal + Prostate_galgluside_hs in the compartment l. Prostate_HEXAHBl, encoded by (HEXA and HEXB and GM2A) or (HEXB and GM2A).
- Bcells_atp + Bcells_dgsn => Bcells_h + Bcells_adp + Bcells_dgmp in the mitochondrion. Bcells_DGNSKm, encoded by DGUOK or DGUOK or DGUOK or DGUOK or DGUOK.
- Bcells_atp + Bcells_dcdp => Bcells_adp + Bcells_dctp in the mitochondrion. Bcells_NDPK7m, encoded by NME4.
- CD4Tcells_h2o + CD4Tcells_s2l2n2m2m => CD4Tcells_acgam + CD4Tcells_s2l2n2m2mn in the compartment l. CD4Tcells_ENGASEly, no gene assigned.
- 2 CD4Tcells_h2o + CD4Tcells_s2l2n2m2mn => 2 CD4Tcells_acnam + CD4Tcells_l2n2m2mn in the compartment l. CD4Tcells_SIAASEly, encoded by CTSA and GLB1 and GALNS and NEU1.
- 2 CD4Tcells_h2o + CD4Tcells_l2n2m2mn => 2 CD4Tcells_gal + CD4Tcells_n2m2mn in the compartment l. CD4Tcells_GALASE1ly, encoded by (CTSA and GLB1 and GALNS and NEU1) or (CTSA and GLB1).
- 2 CD4Tcells_h2o + CD4Tcells_n2m2mn => 2 CD4Tcells_acgam + CD4Tcells_m2mn in the compartment l. CD4Tcells_AHEXASEly, encoded by HEXA or HEXB or (HEXA and HEXB).
- 2 CD4Tcells_h2o + CD4Tcells_m2mn => 2 CD4Tcells_man + CD4Tcells_mn in the compartment l. CD4Tcells_A_MANASEly, encoded by MAN2B1.
- CD4Tcells_h2o + CD4Tcells_mn => CD4Tcells_acgam + CD4Tcells_man in the compartment l. CD4Tcells_B_MANNASEly, encoded by MANBA.
- CD4Tcells_15HPET <=> CD4Tcells_CE7172 in the cytosol. CD4Tcells_RE3036C, encoded by ALOX12.
- 2 Nkcells_o2 + Nkcells_arachd => Nkcells_HC02217 in the endoplasmic reticulum. Nkcells_HMR_1305, encoded by PTGS2 or PTGS1.
- 2 Nkcells_h + Nkcells_HC02217 => Nkcells_h2o + Nkcells_prostgh2 in the endoplasmic reticulum. Nkcells_HMR_1307, encoded by PTGS2 or PTGS1.
- Nkcells_h2o + 0.1 Nkcells_dolglcp_L => Nkcells_h + 0.1 Nkcells_dolp_L + Nkcells_glc_D in the endoplasmic reticulum. Nkcells_DOLGPP_Ler, no gene assigned.
- Nkcells_h + Nkcells_nadph + Nkcells_44mctr => Nkcells_nadp + Nkcells_44mzym in the endoplasmic reticulum. Nkcells_C14STRr, encoded by TM7SF2.
- 2 Nkcells_o2 + Nkcells_h + Nkcells_nadph + Nkcells_44mzym => 2 Nkcells_h2o + Nkcells_nadp + Nkcells_4mzym_int1 in the endoplasmic reticulum. Nkcells_r1134, no gene assigned.
- Nkcells_nadp + Nkcells_4mzym_int1 => Nkcells_h + Nkcells_nadph + Nkcells_co2 + Nkcells_4mzym_int2 in the endoplasmic reticulum. Nkcells_C3STDH1Pr, encoded by NSDHL.
- 3 Nkcells_h + Nkcells_nadp + Nkcells_4mzym_int2 <=> Nkcells_nadph + Nkcells_HC02110 in the endoplasmic reticulum. Nkcells_r1135, encoded by HSD17B7.
- 2 Nkcells_h2o + Nkcells_HC02110 => 6 Nkcells_h + Nkcells_co2 + Nkcells_zymst in the endoplasmic reticulum. Nkcells_r1146, no gene assigned.
- Nkcells_h + Nkcells_nadh + Nkcells_andrstandn <=> Nkcells_andrstrn + Nkcells_nad in the endoplasmic reticulum. Nkcells_HSD3A1r, encoded by AKR1C4.
- Nkcells_h + Nkcells_nadph + Nkcells_andrstandn <=> Nkcells_andrstrn + Nkcells_nadp in the endoplasmic reticulum. Nkcells_HSD3A2r, encoded by AKR1C4.
- Nkcells_nadp + Nkcells_lthstrl <=> Nkcells_h + Nkcells_nadph + Nkcells_chlstol in the endoplasmic reticulum. Nkcells_r0783, encoded by DHCR24.
- 2 Nkcells_o2 + Nkcells_arachd + Nkcells_h + Nkcells_nadph => Nkcells_h2o + Nkcells_nadp + Nkcells_prostgh2 in the endoplasmic reticulum. Nkcells_PGSr, encoded by PTGS2 or PTGS1.
- Nkcells_h2o + Nkcells_ppi => Nkcells_h + 2 Nkcells_pi in the endoplasmic reticulum. Nkcells_PPAer, encoded by G6PC1 or G6PC3 or G6PC2.
- Nkcells_o2 + Nkcells_h + Nkcells_nadph + Nkcells_sql => Nkcells_h2o + Nkcells_nadp + Nkcells_Ssq23epx in the endoplasmic reticulum. Nkcells_SQLEr, encoded by SQLE.
- Nkcells_Ssq23epx => Nkcells_lanost in the endoplasmic reticulum. Nkcells_LNSTLSr, encoded by LSS.
- 3 Nkcells_o2 + 2 Nkcells_h + 3 Nkcells_nadph + Nkcells_lanost => 4 Nkcells_h2o + 3 Nkcells_nadp + Nkcells_44mctr + Nkcells_for in the endoplasmic reticulum. Nkcells_r0781, encoded by CYP51A1.
- Nkcells_h2o + Nkcells_sph1p => Nkcells_pi + Nkcells_sphgn in the endoplasmic reticulum. Nkcells_SBPP1er, encoded by SGPP1.
- Nkcells_h2o + Nkcells_sphs1p => Nkcells_pi + Nkcells_sphings in the endoplasmic reticulum. Nkcells_SBPP3er, encoded by SGPP1.
- Nkcells_h2o + Nkcells_sphs1p => Nkcells_h + Nkcells_ethamp + Nkcells_hdca in the endoplasmic reticulum. Nkcells_SGPL12r, encoded by SGPL1.
- Nkcells_h + Nkcells_nadph + 2 Nkcells_frdp => Nkcells_nadp + 2 Nkcells_ppi + Nkcells_sql in the endoplasmic reticulum. Nkcells_SQLSr, encoded by FDFT1.
- Nkcells_h + Nkcells_nadph + Nkcells_tststerone => Nkcells_5adtststerone + Nkcells_nadp in the endoplasmic reticulum. Nkcells_SR5ARr, encoded by SRD5A2 or SRD5A1.
- Nkcells_h + Nkcells_nadph + Nkcells_zymst => Nkcells_nadp + Nkcells_zymstnl in the endoplasmic reticulum. Nkcells_r1380, encoded by DHCR24.
- Nkcells_zymstnl => Nkcells_lthstrl in the endoplasmic reticulum. Nkcells_EBP2r, encoded by EBP.
- Nkcells_o2 + Nkcells_h + Nkcells_nadph + Nkcells_estrone => Nkcells_h2o + Nkcells_nadp + Nkcells_C05300 in the endoplasmic reticulum. Nkcells_RE2235R, encoded by CYP1A1 or CYP1A2 or CYP2E1 or CYP3A4 or CYP2C8 or CYP2D6 or CYP2A6 or CYP19A1 or CYP2C9 or CYP4B1 or CYP2B6 or CYP3A5 or CYP2A7 or CYP3A7 or CYP2F1 or CYP2C18 or CYP2J2 or CYP4F8 or CYP1B1 or CYP2A13 or CYP4Z1 or CYP4X1 or CYP2S1 or CYP3A43 or CYP4F11 or CYP4F12.
- Nkcells_h + Nkcells_nadh + Nkcells_C05300 => Nkcells_nad + Nkcells_estriol in the endoplasmic reticulum. Nkcells_ESTR2r, no gene assigned.
- Nkcells_4mzym_int1 + Nkcells_nad => Nkcells_h + Nkcells_co2 + Nkcells_4mzym_int2 + Nkcells_nadh in the endoplasmic reticulum. Nkcells_C3STDH1r, encoded by NSDHL.
- Nkcells_h + Nkcells_udpglcur => Nkcells_co2 + Nkcells_udpxyl in the endoplasmic reticulum. Nkcells_HMR_4124, encoded by UXS1.
- Nkcells_udpxyl + Nkcells_Ser_Gly_Ala_X_Gly => Nkcells_h + Nkcells_udp + Nkcells_xser in the endoplasmic reticulum. Nkcells_XYLTer, encoded by XYLT1 or XYLT2.
- Nkcells_prostgh2 <=> Nkcells_prostge2 in the endoplasmic reticulum. Nkcells_PGESr, encoded by PTGES2 or PTGES2 or PTGES or PTGES2 or PTGES or PTGES2.
- Nkcells_prostgh2 => Nkcells_txa2 in the endoplasmic reticulum. Nkcells_TXASr, encoded by TBXAS1.
- Nkcells_prostgh2 <=> Nkcells_prostgi2 in the endoplasmic reticulum. Nkcells_PGISr, encoded by PTGIS.
- Nkcells_zymst => Nkcells_chlstol in the endoplasmic reticulum. Nkcells_EBP1r, encoded by EBP.
- Monocyte_atp + Monocyte_dgsn => Monocyte_h + Monocyte_adp + Monocyte_dgmp in the mitochondrion. Monocyte_DGNSKm, encoded by DGUOK or DGUOK or DGUOK or DGUOK or DGUOK.
- RBC_retn <=> RBC_CE1617 in the cytosol. RBC_RE2658C, no gene assigned.
- RBC_o2 + 2 RBC_C04805 => 2 RBC_leuktrB4 in the cytosol. RBC_RE3525C, encoded by ALOX12.
- HC02197 => in the compartment u. EX_HC02197[u], encoded by SULT2A1.
- HC02198 => in the compartment u. EX_HC02198[u], encoded by SULT2A1.
- Brain_udpglcur + Brain_M02155 => Brain_h + Brain_udp + Brain_hdca6g in the endoplasmic reticulum. Brain_HDCA6GSr, encoded by UGT2B7.
- Brain_udpglcur + Brain_M02155 => Brain_h + Brain_udp + Brain_hdca24g in the endoplasmic reticulum. Brain_HDCA24GSr, encoded by UGT1A3.
- Brain_udpglcur + Brain_xol24oh => Brain_udp + Brain_xol24oh24g in the cytosol. Brain_XOL24OH24GSc, encoded by UGT2B7.
- Liver_udpglcur + Liver_M02155 => Liver_h + Liver_udp + Liver_hdca6g in the endoplasmic reticulum. Liver_HDCA6GSr, encoded by UGT2B4 or UGT2B7.
- Liver_udpglcur + Liver_M02155 => Liver_h + Liver_udp + Liver_hdca24g in the endoplasmic reticulum. Liver_HDCA24GSr, encoded by UGT1A3.
- Liver_M00615 => Liver_HC01459 in the compartment x. Liver_HMR_1760, encoded by AMACR.
- sIEC_cholate + sIEC_paps => sIEC_h + sIEC_pap + sIEC_ca3s in the cytosol. sIEC_CASULT, encoded by SULT2A1.
- sIEC_dchac + sIEC_paps => sIEC_h + sIEC_pap + sIEC_dca3s in the cytosol. sIEC_DCASULT, encoded by SULT2A1.
- sIEC_HC02191 + sIEC_paps => sIEC_h + sIEC_pap + sIEC_lca3s in the cytosol. sIEC_LCASULT, encoded by SULT2A1.
- sIEC_HC02194 + sIEC_paps => sIEC_h + sIEC_pap + sIEC_udca3s in the cytosol. sIEC_UDCASULT, encoded by SULT2A1.
- sIEC_tchola + sIEC_paps => sIEC_h + sIEC_pap + sIEC_tca3s in the cytosol. sIEC_TCASULT, encoded by SULT2A1.
- sIEC_tdchola + sIEC_paps => sIEC_h + sIEC_pap + sIEC_tcdca3s in the cytosol. sIEC_TCDCASULT, encoded by SULT2A1.
- sIEC_paps + sIEC_tdechola => sIEC_h + sIEC_pap + sIEC_tdca3s in the cytosol. sIEC_TDCASULT, encoded by SULT2A1.
- sIEC_paps + sIEC_HC02195 => sIEC_h + sIEC_pap + sIEC_tudca3s in the cytosol. sIEC_TUDCASULT, encoded by SULT2A1.
- sIEC_gchola + sIEC_paps => sIEC_h + sIEC_pap + sIEC_gca3s in the cytosol. sIEC_GCASULT, encoded by SULT2A1.
- sIEC_paps + sIEC_M01989 => sIEC_h + sIEC_pap + sIEC_gdca3s in the cytosol. sIEC_GDCASULT, encoded by SULT2A1.
- sIEC_paps + sIEC_HC02196 => sIEC_h + sIEC_pap + sIEC_gudca3s in the cytosol. sIEC_GUDCASULT, encoded by SULT2A1.
- sIEC_udpglcur + sIEC_C02528 => sIEC_udp + sIEC_cdca24g in the endoplasmic reticulum. sIEC_CDCA24GSr, encoded by UGT1A3 or UGT2A1 or UGT2A3.
- sIEC_udpglcur + sIEC_C02528 => sIEC_udp + sIEC_cdca3g in the endoplasmic reticulum. sIEC_CDCA3GSr, encoded by UGT2B7 or UGT2A1 or UGT2A3.
- sIEC_udpglcur + sIEC_HC02191 => sIEC_udp + sIEC_lca24g in the endoplasmic reticulum. sIEC_LCA24GSr, encoded by UGT1A3 or UGT2B7 or UGT2A1 or UGT2A3.
- sIEC_udpglcur + sIEC_HC02191 => sIEC_udp + sIEC_lca3g in the endoplasmic reticulum. sIEC_LCA3GSr, encoded by UGT2B7 or UGT2A1 or UGT2A3.
- sIEC_udpglcur + sIEC_M02155 => sIEC_udp + sIEC_h + sIEC_hdca6g in the endoplasmic reticulum. sIEC_HDCA6GSr, encoded by UGT2B7 or UGT2A1.
- sIEC_udpglcur + sIEC_M02155 => sIEC_udp + sIEC_h + sIEC_hdca24g in the endoplasmic reticulum. sIEC_HDCA24GSr, encoded by UGT2A1.
- sIEC_udpglcur + sIEC_dchac => sIEC_udp + sIEC_dca3g in the endoplasmic reticulum. sIEC_DCA3GSr, encoded by UGT2B7 or UGT2A1.
- sIEC_udpglcur + sIEC_dchac => sIEC_udp + sIEC_dca24g in the endoplasmic reticulum. sIEC_DCA24GSr, encoded by UGT2B7 or UGT2A1.
- sIEC_udpglcur + sIEC_hyochol => sIEC_udp + sIEC_hca6g in the endoplasmic reticulum. sIEC_HCA6GSr, encoded by UGT2B4 or UGT2B7.
- sIEC_udpglcur + sIEC_hyochol => sIEC_udp + sIEC_hca24g in the endoplasmic reticulum. sIEC_HCA24GSr, encoded by UGT2B7 or UGT2A1 or UGT2A3.
- sIEC_udpglcur + sIEC_cholate => sIEC_udp + sIEC_ca24g in the endoplasmic reticulum. sIEC_CA24GSr, encoded by UGT2A1.
- Colon_udpglcur + Colon_M02155 => Colon_h + Colon_udp + Colon_hdca6g in the endoplasmic reticulum. Colon_HDCA6GSr, encoded by UGT2A3.
- Colon_udpglcur + Colon_M02155 => Colon_h + Colon_udp + Colon_hdca24g in the endoplasmic reticulum. Colon_HDCA24GSr, encoded by UGT2A3.
- Adipocytes_atp + Adipocytes_cmp <=> Adipocytes_adp + Adipocytes_cdp in the nucleus. Adipocytes_CYTK1n, encoded by CMPK1.
- Adipocytes_atp + Adipocytes_gdp <=> Adipocytes_gtp + Adipocytes_adp in the nucleus. Adipocytes_NDPK1n, encoded by (NME2 and NME1) or (NME1 and NME2).
- Adipocytes_atp + Adipocytes_udp <=> Adipocytes_utp + Adipocytes_adp in the nucleus. Adipocytes_NDPK2n, encoded by (NME2 and NME1) or (NME1 and NME2).
- Adipocytes_atp + Adipocytes_cdp <=> Adipocytes_ctp + Adipocytes_adp in the nucleus. Adipocytes_NDPK3n, encoded by (NME2 and NME1) or (NME1 and NME2).
- Adipocytes_atp + Adipocytes_ump <=> Adipocytes_adp + Adipocytes_udp in the nucleus. Adipocytes_UMPKn, encoded by CMPK1.
- Adipocytes_utp + Adipocytes_cmp <=> Adipocytes_udp + Adipocytes_cdp in the nucleus. Adipocytes_CYTK7n, encoded by CMPK1.
- Adipocytes_gtp + Adipocytes_cmp <=> Adipocytes_gdp + Adipocytes_cdp in the nucleus. Adipocytes_CYTK5n, encoded by CMPK1.
- Adipocytes_ctp + Adipocytes_cmp <=> 2 Adipocytes_cdp in the nucleus. Adipocytes_CYTK6n, encoded by CMPK1.
- Adipocytes_ctp + Adipocytes_ump <=> Adipocytes_udp + Adipocytes_cdp in the nucleus. Adipocytes_UMPK2n, encoded by CMPK1.
- Adipocytes_utp + Adipocytes_ump <=> 2 Adipocytes_udp in the nucleus. Adipocytes_UMPK3n, encoded by CMPK1.
- Adipocytes_gtp + Adipocytes_ump <=> Adipocytes_gdp + Adipocytes_udp in the nucleus. Adipocytes_UMPK4n, encoded by CMPK1.
- Colon_paps + Colon_5adtststerone => Colon_h + Colon_pap + Colon_5adtststerones in the cytosol. Colon_5ADTSTSTERONESULT, encoded by SULT2A1 or SULT1A3.
- Colon_h2o + Colon_ach => Colon_h + Colon_ac + Colon_chol in the extracellular space. Colon_ACHEe, encoded by ACHE or ACHE.
- 2 Colon_h + 2 Colon_o2s => Colon_h2o2 + Colon_o2 in the extracellular space. Colon_SPODMe, encoded by SOD3.
- 4 Colon_h + 4 Colon_fe2 + Colon_o2 => 2 Colon_h2o + 4 Colon_fe3 in the extracellular space. Colon_r0016, encoded by CP or (FTL and FTH1 and CP) or (FTMT).
- Colon_ascb_L + 2 Colon_fe3 => Colon_h + Colon_dhdascb + 2 Colon_fe2 in the extracellular space. Colon_FE3R2e, encoded by CYBRD1.
- Colon_h + Colon_hco3 <=> Colon_h2o + Colon_co2 in the extracellular space. Colon_r1418, encoded by CA12 or CA2 or CA9 or CA14 or CA6 or CA1 or CA4 or CA7 or CA8 or CA13.
- Colon_h2o + Colon_cgly => Colon_cys_L + Colon_gly in the extracellular space. Colon_AMPTASECGe, encoded by ANPEP.
- 2 Colon_h2o + Colon_atp => 2 Colon_h + 2 Colon_pi + Colon_amp in the extracellular space. Colon_ATPH1e, encoded by ENTPD2 or ENTPD2 or ENTPD1 or ENTPD3 or ENTPD6 or ENTPD5.
- Colon_h2o + Colon_amp => Colon_adn + Colon_pi in the extracellular space. Colon_NTD7e, encoded by NT5E or NT5C.
- Colon_h2o + Colon_lcts => Colon_glc_D + Colon_gal in the extracellular space. Colon_LACZe, encoded by LCT or GLB1.
- Colon_h2o + Colon_maltttr <=> Colon_glc_D + Colon_malttr in the extracellular space. Colon_RE0915E, encoded by AMY2B or LYZL1 or AMY1A or AMY1B or AMY1C or AMY2A or AMY1A or AMY1B or AMY1C or AMY2A.
- Colon_h2o + Colon_malttr => Colon_glc_D + Colon_malt in the extracellular space. Colon_MLTG1e, encoded by MGAM.
- Colon_h2o + Colon_dag_hs => Colon_h + Colon_mag_hs + Colon_Rtotal in the extracellular space. Colon_LPS2e, encoded by LIPC.
- Colon_h2o + Colon_udp => Colon_h + Colon_pi + Colon_ump in the extracellular space. Colon_NDP7ex, encoded by CANT1 or ENTPD1 or ENTPD8 or ENTPD3.
- Colon_h2o + Colon_ump => Colon_pi + Colon_uri in the extracellular space. Colon_NTD2e, encoded by NT5E.
- Colon_h2o + Colon_utp => Colon_h + Colon_pi + Colon_udp in the extracellular space. Colon_NDP8ex, encoded by CANT1 or ENTPD1 or ENTPD8 or ENTPD3.
- Colon_h2o + Colon_gthrd <=> Colon_cgly + Colon_glu_L in the extracellular space. Colon_r0130, encoded by (GGT5 or GGT1 or GGTLC1 or GGT2P or LOC102724197 or GGT7 or GGT6) or ((GGT5 or GGT1 or GGTLC1 or GGT2P or LOC102724197 or GGT7 or GGT6) and GGTLC2).
- Colon_h2o + Colon_CE5026 <=> Colon_glu_L + Colon_5cysgly34dhphe in the extracellular space. Colon_GGTe_1, encoded by GGT5.
- Colon_h2o + Colon_5cysgly34dhphe => Colon_gly + Colon_CE1261 in the extracellular space. Colon_CYSGLYPTASEe_1, no gene assigned.
- Colon_h2o + Colon_fmn => Colon_pi + Colon_ribflv in the extracellular space. Colon_FMNALKPle, encoded by ACP1 or ACP1 or ACP1 or ALPI.
- Colon_h2o + Colon_gluside_hs => Colon_glc_D + Colon_crm_hs in the extracellular space. Colon_GBA2e, encoded by GBA2.
- Colon_h2o + Colon_gd1c_hs => Colon_acnam + Colon_gm1b_hs in the extracellular space. Colon_NEU310e, no gene assigned.
- Colon_h2o + Colon_gm1b_hs => Colon_acnam + Colon_ga1_hs in the extracellular space. Colon_NEU39e, encoded by NEU3.
- Colon_h2o + Colon_gd1b_hs => Colon_acnam + Colon_gm1_hs in the extracellular space. Colon_NEU33e, encoded by NEU3.
- Colon_h2o + Colon_gt1b_hs => Colon_acnam + Colon_gd1b_hs in the extracellular space. Colon_NEU34e, encoded by NEU3.
- Colon_h2o + Colon_gq1b_hs => Colon_acnam + Colon_gt1b_hs in the extracellular space. Colon_NEU36e, encoded by NEU3.
- 7 Colon_ipdp + Colon_frdp => 7 Colon_ppi + Colon_decdp in the cytosol. Colon_DPPS, no gene assigned.
- Colon_atp + Colon_for + Colon_thf => Colon_10fthf + Colon_adp + Colon_pi in the mitochondrion. Colon_FTHFLm, encoded by MTHFD1L or MTHFD1.
- Colon_prostgh2 <=> Colon_prostgd2 in the cytosol. Colon_PGDI, encoded by PTGDS or HPGDS.
- Colon_paps + Colon_prgnlone => Colon_h + Colon_pap + Colon_prgnlones in the cytosol. Colon_PRGNLONESULT, encoded by SULT2A1 or SULT2B1 or SULT1A3.
- Colon_paps + Colon_tststerone => Colon_h + Colon_pap + Colon_tststerones in the cytosol. Colon_TSTSTERONESULT, encoded by SULT2A1 or SULT2A1 or SULT1A3.
- Colon_atp + Colon_5dpmev => Colon_adp + Colon_pi + Colon_co2 + Colon_ipdp in the cytosol. Colon_DPMVDc, encoded by MVD.
- Colon_ipdp <=> Colon_dmpp in the cytosol. Colon_IPDDI, encoded by IDI1 or IDI2.
- Colon_ipdp + Colon_dmpp => Colon_ppi + Colon_grdp in the cytosol. Colon_DMATT, encoded by FDPS.
- Colon_ipdp + Colon_grdp => Colon_ppi + Colon_frdp in the cytosol. Colon_GRTT, encoded by FDPS.
- Colon_fad + Colon_glyc3p => Colon_fadh2 + Colon_dhap in the mitochondrion. Colon_GLYC3PFADm, no gene assigned.
- Colon_atp + Colon_mev_R => Colon_h + Colon_adp + Colon_5pmev in the cytosol. Colon_MEVK1c, encoded by MVK.
- Colon_atp + Colon_5pmev => Colon_adp + Colon_5dpmev in the cytosol. Colon_PMEVKc, encoded by PMVK.
- Colon_atp + Colon_thm => Colon_h + Colon_amp + Colon_thmpp in the cytosol. Colon_TMDPK, encoded by TPK1.
- Colon_thr_L => Colon_nh4 + Colon_2obut in the cytosol. Colon_THRD_L, encoded by SDS or SDSL.
- Liver_zymst => Liver_chlstol in the endoplasmic reticulum. Liver_EBP1r, encoded by EBP.
- Liver_paps + Liver_nrpphr => Liver_h + Liver_pap + Liver_nrpphrsf in the cytosol. Liver_NRPPHRSULT, encoded by SULT1A3 or SULT1A3 or SULT1A3.
- Liver_retn <=> Liver_13_cis_retn in the cytosol. Liver_RAI3, encoded by GSTM1 or GSTM1.
- Liver_q10 + Liver_dcacoa => Liver_q10h2 + Liver_dc2coa in the mitochondrion. Liver_r1451, encoded by ACOX3 or ACOX1.
- Liver_retn <=> Liver_CE1617 in the cytosol. Liver_RE2658C, no gene assigned.
- Liver_thr_L => Liver_nh4 + Liver_2obut in the cytosol. Liver_THRD_L, encoded by SDS or SDSL.
- Liver_paps + Liver_gchola => Liver_h + Liver_pap + Liver_gca3s in the cytosol. Liver_GCASULT, encoded by SULT2A1.
- Liver_paps + Liver_dgchol => Liver_h + Liver_pap + Liver_gcdca3s in the cytosol. Liver_GCDCASULT, encoded by SULT2A1.
- Liver_udpglcur + Liver_hyochol => Liver_udp + Liver_hca24g in the cytosol. Liver_HCA24GSc, encoded by UGT2B7 or UGT2A1 or UGT2A3.
- Liver_udpglcur + Liver_hyochol => Liver_udp + Liver_hca6g in the cytosol. Liver_HCA6GSc, encoded by UGT2B4 or UGT2B7.
- Liver_paps + Liver_tchola => Liver_h + Liver_pap + Liver_tca3s in the cytosol. Liver_TCASULT, encoded by SULT2A1.
- Liver_paps + Liver_tdchola => Liver_h + Liver_pap + Liver_tcdca3s in the cytosol. Liver_TCDCASULT, encoded by SULT2A1.
- Liver_paps + Liver_tdechola => Liver_h + Liver_pap + Liver_tdca3s in the cytosol. Liver_TDCASULT, encoded by SULT2A1.
- Gall_h2o + Gall_ach => Gall_h + Gall_ac + Gall_chol in the extracellular space. Gall_ACHEe, encoded by ACHE or ACHE.
- 2 Gall_h + 2 Gall_o2s => Gall_h2o2 + Gall_o2 in the extracellular space. Gall_SPODMe, encoded by SOD3.
- 4 Gall_h + 4 Gall_fe2 + Gall_o2 => 2 Gall_h2o + 4 Gall_fe3 in the extracellular space. Gall_r0016, encoded by CP or (FTL and FTH1 and CP) or (FTMT).
- Gall_ascb_L + 2 Gall_fe3 => Gall_h + Gall_dhdascb + 2 Gall_fe2 in the extracellular space. Gall_FE3R2e, encoded by CYBRD1.
- Gall_h + Gall_hco3 <=> Gall_h2o + Gall_co2 in the extracellular space. Gall_r1418, encoded by CA12 or CA2 or CA9 or CA14 or CA6 or CA1 or CA4 or CA7 or CA8 or CA13.
- Gall_h2o + Gall_lcts => Gall_glc_D + Gall_gal in the extracellular space. Gall_LACZe, encoded by LCT or GLB1.
- Gall_h2o + Gall_HC01444 <=> Gall_gal + Gall_glyc in the extracellular space. Gall_r0627, encoded by GLA.
- Gall_h2o + Gall_malt => 2 Gall_glc_D in the extracellular space. Gall_MALTe, encoded by MGAM.
- Gall_h2o + Gall_gd1c_hs => Gall_acnam + Gall_gm1b_hs in the extracellular space. Gall_NEU310e, no gene assigned.
- Gall_h2o + Gall_gm1b_hs => Gall_acnam + Gall_ga1_hs in the extracellular space. Gall_NEU39e, encoded by NEU3.
- Gall_h2o + Gall_CE5026 <=> Gall_glu_L + Gall_5cysgly34dhphe in the extracellular space. Gall_GGTe_1, encoded by GGT5.
- Gall_h2o + Gall_5cysgly34dhphe => Gall_gly + Gall_CE1261 in the extracellular space. Gall_CYSGLYPTASEe_1, no gene assigned.
- Gall_h2o + Gall_gluside_hs => Gall_glc_D + Gall_crm_hs in the extracellular space. Gall_GBA2e, encoded by GBA2.
- Gall_atp + Gall_ribflv => Gall_h + Gall_adp + Gall_fmn in the cytosol. Gall_RBFK, encoded by RFK.
- Gall_atp + Gall_thm => Gall_h + Gall_amp + Gall_thmpp in the cytosol. Gall_TMDPK, encoded by TPK1.
- Gall_atp + Gall_gal => Gall_h + Gall_adp + Gall_gal1p in the cytosol. Gall_GALK, encoded by GALK1 or GALK2 or GALK2.
- Gall_thr_L => Gall_nh4 + Gall_2obut in the cytosol. Gall_THRD_L, encoded by SDS or SDSL.
- Gall_h + Gall_h2o + Gall_adn => Gall_nh4 + Gall_ins in the bdG. Gall_ADAe[bdG], encoded by ADA.
- 2 Gall_h2o + Gall_atp => 2 Gall_h + 2 Gall_pi + Gall_amp in the bdG. Gall_ATPH1e[bdG], encoded by ENTPD2 or ENTPD2 or ENTPD1 or ENTPD3 or ENTPD6 or ENTPD5.
- Gall_h2o + Gall_amp => Gall_adn + Gall_pi in the bdG. Gall_NTD7e[bdG], encoded by NT5E or NT5C.
- Gall_hco3 + Gall_h <=> Gall_h2o + Gall_co2 in the bdG. Gall_r1418[bdG], encoded by CA12 or CA2 or CA9 or CA14 or CA6 or CA1 or CA4 or CA7 or CA8 or CA13.
- Gall_h2o + Gall_5cysgly34dhphe => Gall_gly + Gall_CE1261 in the bdG. Gall_CYSGLYPTASEe_1[bdG], no gene assigned.
- Gall_h2o + Gall_gluside_hs => Gall_glc_D + Gall_crm_hs in the bdG. Gall_GBA2e[bdG], encoded by GBA2.
- Gall_crm_hs + Gall_pchol_hs => Gall_dag_hs + Gall_sphmyln_hs in the bdG. Gall_SMS21e[bdG], encoded by SGMS2.
- Gall_h2o + Gall_dag_hs => Gall_h + Gall_Rtotal + Gall_mag_hs in the bdG. Gall_LPS2e[bdG], encoded by LIPC.
- Gall_h2o + Gall_CE5026 <=> Gall_5cysgly34dhphe + Gall_glu_L in the bdG. Gall_GGTe_1[bdG], encoded by GGT5.
- Gall_h2o + Gall_malt => 2 Gall_glc_D in the bdG. Gall_MALTe[bdG], encoded by MGAM.
- Gall_h2o + Gall_ach => Gall_h + Gall_ac + Gall_chol in the bpG. Gall_ACHEe[bpG], encoded by ACHE or ACHE.
- 4 Gall_h + Gall_o2 + 4 Gall_fe2 => 2 Gall_h2o + 4 Gall_fe3 in the bpG. Gall_r0016[bpG], encoded by CP or (FTL and FTH1 and CP) or (FTMT).
- Gall_ascb_L + 2 Gall_fe3 => Gall_h + Gall_dhdascb + 2 Gall_fe2 in the bpG. Gall_FE3R2e[bpG], encoded by CYBRD1.
- Gall_h2o + Gall_5cysgly34dhphe => Gall_gly + Gall_CE1261 in the bpG. Gall_CYSGLYPTASEe_1[bpG], no gene assigned.
- Gall_h2o + Gall_gluside_hs => Gall_glc_D + Gall_crm_hs in the bpG. Gall_GBA2e[bpG], encoded by GBA2.
- Gall_crm_hs + Gall_pchol_hs => Gall_dag_hs + Gall_sphmyln_hs in the bpG. Gall_SMS21e[bpG], encoded by SGMS2.
- Gall_h2o + Gall_dag_hs => Gall_h + Gall_Rtotal + Gall_mag_hs in the bpG. Gall_LPS2e[bpG], encoded by LIPC.
- Gall_h2o + Gall_CE5026 <=> Gall_5cysgly34dhphe + Gall_glu_L in the bpG. Gall_GGTe_1[bpG], encoded by GGT5.
- Gall_h2o + Gall_pchol_hs => Gall_h + Gall_Rtotal2 + Gall_lpchol_hs in the bpG. Gall_PLA2_2e[bpG], encoded by PLA2G5 or PLA2G1B or PLA2G12A or PLA2G2F or PLA2G2D or PLA2G2A or PLA2G10 or PLA2G2E.
- Gall_h2o + Gall_dhap <=> Gall_pi + Gall_dha in the bpG. Gall_r0242[bpG], encoded by ALPL.
- Pancreas_h2o + Pancreas_cgly => Pancreas_cys_L + Pancreas_gly in the extracellular space. Pancreas_AMPTASECGe, encoded by ANPEP.
- Pancreas_ascb_L + 2 Pancreas_fe3 => Pancreas_h + Pancreas_dhdascb + 2 Pancreas_fe2 in the extracellular space. Pancreas_FE3R2e, encoded by CYBRD1.
- 4 Pancreas_h + 4 Pancreas_fe2 + Pancreas_o2 => 2 Pancreas_h2o + 4 Pancreas_fe3 in the extracellular space. Pancreas_r0016, encoded by CP or (FTL and FTH1 and CP) or (FTMT).
- Pancreas_h2o + Pancreas_lcts => Pancreas_glc_D + Pancreas_gal in the extracellular space. Pancreas_LACZe, encoded by LCT or GLB1.
- Pancreas_h2o + Pancreas_HC01444 <=> Pancreas_gal + Pancreas_glyc in the extracellular space. Pancreas_r0627, encoded by GLA.
- Pancreas_h2o + Pancreas_pchol_hs => Pancreas_h + Pancreas_lpchol_hs + Pancreas_Rtotal2 in the extracellular space. Pancreas_PLA2_2e, encoded by PLA2G5 or PLA2G1B or PLA2G12A or PLA2G2F or PLA2G2D or PLA2G2A or PLA2G10 or PLA2G2E.
- 2 Pancreas_h + 2 Pancreas_o2s => Pancreas_h2o2 + Pancreas_o2 in the extracellular space. Pancreas_SPODMe, encoded by SOD3.
- Pancreas_h2o + Pancreas_xolest2_hs => Pancreas_h + Pancreas_chsterol + Pancreas_Rtotal in the extracellular space. Pancreas_CHOLESTle, encoded by LIPA.
- Pancreas_chsterol + Pancreas_pchol_hs => Pancreas_lpchol_hs + Pancreas_xolest2_hs in the extracellular space. Pancreas_LCAT1e, encoded by LCAT.
- Pancreas_h2o + Pancreas_gthrd <=> Pancreas_cgly + Pancreas_glu_L in the extracellular space. Pancreas_r0130, encoded by (GGT5 or GGT1 or GGTLC1 or GGT2P or LOC102724197 or GGT7 or GGT6) or ((GGT5 or GGT1 or GGTLC1 or GGT2P or LOC102724197 or GGT7 or GGT6) and GGTLC2).
- Pancreas_h2o + Pancreas_CE5026 <=> Pancreas_glu_L + Pancreas_5cysgly34dhphe in the extracellular space. Pancreas_GGTe_1, encoded by GGT5.
- Pancreas_h2o + Pancreas_5cysgly34dhphe => Pancreas_gly + Pancreas_CE1261 in the extracellular space. Pancreas_CYSGLYPTASEe_1, no gene assigned.
- Pancreas_h2o + Pancreas_gluside_hs => Pancreas_glc_D + Pancreas_crm_hs in the extracellular space. Pancreas_GBA2e, encoded by GBA2.
- Pancreas_pchol_hs + Pancreas_crm_hs => Pancreas_dag_hs + Pancreas_sphmyln_hs in the extracellular space. Pancreas_SMS21e, encoded by SGMS2.
- Pancreas_atp + Pancreas_gal => Pancreas_h + Pancreas_adp + Pancreas_gal1p in the cytosol. Pancreas_GALK, encoded by GALK1 or GALK2 or GALK2.
- Pancreas_thr_L => Pancreas_nh4 + Pancreas_2obut in the cytosol. Pancreas_THRD_L, encoded by SDS or SDSL.
- Pancreas_ascb_L + 2 Pancreas_fe3 => Pancreas_h + Pancreas_dhdascb + 2 Pancreas_fe2 in the bpP. Pancreas_FE3R2e[bpP], encoded by CYBRD1.
- 4 Pancreas_h + Pancreas_o2 + 4 Pancreas_fe2 => 2 Pancreas_h2o + 4 Pancreas_fe3 in the bpP. Pancreas_r0016[bpP], encoded by CP or (FTL and FTH1 and CP) or (FTMT).
- Pancreas_h2o + Pancreas_gluside_hs => Pancreas_glc_D + Pancreas_crm_hs in the bpP. Pancreas_GBA2e[bpP], encoded by GBA2.
- Pancreas_crm_hs + Pancreas_pchol_hs => Pancreas_dag_hs + Pancreas_sphmyln_hs in the bpP. Pancreas_SMS21e[bpP], encoded by SGMS2.
- Kidney_paps + Kidney_dopa => Kidney_h + Kidney_pap + Kidney_dopasf in the cytosol. Kidney_DOPASULT, encoded by SULT1A2 or SULT1A1 or SULT1A2 or SULT1A3 or SULT1A1 or SULT1A3 or SULT1A1 or SULT1A1 or SULT1A3 or SULT1A1.
- Kidney_o2 + Kidney_CE5166 => Kidney_h2o2 + Kidney_cholcoads in the compartment x. Kidney_RE3247X, encoded by ACOX3 or ACOX2 or ACOX1.
- Kidney_fad + Kidney_glyc3p => Kidney_fadh2 + Kidney_dhap in the mitochondrion. Kidney_GLYC3PFADm, no gene assigned.
- Kidney_thr_L => Kidney_nh4 + Kidney_2obut in the cytosol. Kidney_THRD_L, encoded by SDS or SDSL.
- Kidney_h2o + Kidney_gm1_hs => Kidney_gal + Kidney_gm2_hs in the compartment l. Kidney_BGAL1l, encoded by (CTSA) and (GLB1) and (GALNS) and (NEU1) and (PSAP) or (CTSA) and (GLB1) and (GALNS) and (NEU1) and (GM2A) or (CTSA) and (GLB1) and (PSAP) or (CTSA) and (GLB1) and (GM2A).
- Kidney_h2o + Kidney_gm2_hs => Kidney_acgal + Kidney_gm3_hs in the compartment l. Kidney_HEXA1l, encoded by HEXA and HEXB and GM2A.
- Kidney_h2o + Kidney_gm3_hs => Kidney_acnam + Kidney_galgluside_hs in the compartment l. Kidney_NEU11l, encoded by GLB1 and NEU1 and CTSA and GALNS.
- Kidney_h2o + Kidney_ga1_hs => Kidney_gal + Kidney_ga2_hs in the compartment l. Kidney_BGAL2l, encoded by (CTSA) and (GLB1) and (GALNS) and (NEU1) and (PSAP) or (CTSA) and (GLB1) and (GALNS) and (NEU1) and (GM2A) or (CTSA) and (GLB1) and (PSAP) or (CTSA) and (GLB1) and (GM2A).
- Kidney_h2o + Kidney_ga2_hs => Kidney_acgal + Kidney_galgluside_hs in the compartment l. Kidney_HEXAHBl, encoded by (HEXA and HEXB and GM2A) or (HEXB and GM2A).
- Kidney_h2o + Kidney_thcrm_hs => Kidney_gal + Kidney_galgluside_hs in the compartment l. Kidney_GLA2l, encoded by GLA and PSAP.
- Spleen_atp + Spleen_ribflv => Spleen_h + Spleen_adp + Spleen_fmn in the cytosol. Spleen_RBFK, encoded by RFK.
- Spleen_atp + Spleen_thymd => Spleen_h + Spleen_adp + Spleen_dtmp in the cytosol. Spleen_TMDK1, encoded by TK2.
- Spleen_atp + Spleen_hco3 + Spleen_accoa => Spleen_h + Spleen_adp + Spleen_pi + Spleen_malcoa in the cytosol. Spleen_ACCOAC, encoded by ACACB.
- Spleen_atp + Spleen_rib_D => Spleen_h + Spleen_adp + Spleen_r5p in the cytosol. Spleen_RBK, encoded by RBKS.
- Spleen_atp + Spleen_glyc_R => Spleen_h + Spleen_adp + Spleen_3pg in the cytosol. Spleen_r0339, encoded by GLYCTK.
- Spleen_atp + Spleen_gal => Spleen_h + Spleen_adp + Spleen_gal1p in the cytosol. Spleen_GALK, encoded by GALK1 or GALK2 or GALK2.
- Spleen_atp + Spleen_glyc => Spleen_h + Spleen_adp + Spleen_glyc3p in the cytosol. Spleen_GLYK, encoded by GK or GK2 or GK or GK3.
- Spleen_thr_L => Spleen_acald + Spleen_gly in the cytosol. Spleen_HMR_4284, no gene assigned.
- Brain_h2o + Brain_ach => Brain_h + Brain_ac + Brain_chol in the extracellular space. Brain_ACHEe, encoded by ACHE or ACHE.
- 2 Brain_h + 2 Brain_o2s => Brain_h2o2 + Brain_o2 in the extracellular space. Brain_SPODMe, encoded by SOD3.